Lactobacillus sp. UMNPBX15 (Tjmoutinho/Lactobacillus): Glycolysis / Gluconeogenesis
Organism: Lactobacillus sp. UMNPBX15
17 reactions and 23 genes.
The model file names no subsystems; reactions are grouped by the subsystem or pathway that their identifiers have in BiGG, VMH, KEGG or MetaCyc, so a group may be only a fragment of its pathway.

- ATP + Oxaloacetate → ADP + CO2 + Phosphoenolpyruvate in the cytosol. ATP:oxaloacetate carboxy-lyase (transphosphorylating;phosphoenolpyruvate-forming) (EC 4.1.1.49), encoded by 2042032_._3_._peg_._221.
- Oxaloacetate + ITP ⇌ CO2 + Phosphoenolpyruvate + IDP in the cytosol. ITP:oxaloacetate carboxy-lyase (adding ITP; phosphoenolpyruvate-forming) (EC 4.1.1.32), encoded by 2042032_._3_._peg_._74.
- ATP + Pyruvate ⇌ ADP + Phosphoenolpyruvate + H+ in the cytosol. ATP:pyruvate 2-O-phosphotransferase (EC 2.7.1.40), encoded by 2042032_._3_._peg_._780.
- 2-Phospho-D-glycerate ⇌ H2O + Phosphoenolpyruvate in the cytosol. 2-phospho-D-glycerate hydro-lyase (phosphoenolpyruvate-forming) (EC 4.2.1.11), encoded by 2042032_._3_._peg_._339.
- H2O + Salicin-6P → beta-D-Glucose 6-phosphate + Saligenin in the cytosol. Salicin 6-phosphate glucohydrolase (EC 3.2.1.86), encoded by (2042032_._3_._peg_._1661 or 2042032_._3_._peg_._344 or 2042032_._3_._peg_._349 or 2042032_._3_._peg_._354 or 2042032_._3_._peg_._500) or (2042032_._3_._peg_._1661 or 2042032_._3_._peg_._344 or 2042032_._3_._peg_._349 or 2042032_._3_._peg_._354 or 2042032_._3_._peg_._500).
- beta-D-Glucose 6-phosphate ⇌ D-fructose-6-phosphate in the cytosol. beta-D-Glucose 6-phosphate ketol-isomerase (EC 5.3.1.9), encoded by 2042032_._3_._peg_._476.
- D-glucose-6-phosphate ⇌ beta-D-Glucose 6-phosphate in the cytosol. alpha-D-Glucose 6-phosphate ketol-isomerase (EC 5.1.3.15, 5.3.1.9), encoded by 2042032_._3_._peg_._476.
- NAD + Phosphate + Glyceraldehyde3-phosphate ⇌ NADH + H+ + 1,3-Bisphospho-D-glycerate in the cytosol. D-Glyceraldehyde-3-phosphate:NAD+ oxidoreductase(phosphorylating) (EC 1.2.1.12, 1.2.1.59), encoded by 2042032_._3_._peg_._524.
- ATP + 3-Phosphoglycerate ⇌ ADP + 1,3-Bisphospho-D-glycerate in the cytosol. ATP:3-phospho-D-glycerate 1-phosphotransferase (EC 2.7.2.3), encoded by 2042032_._3_._peg_._523.
- Oxaloacetate + GTP → CO2 + GDP + Phosphoenolpyruvate in the cytosol. GTP:oxaloacetate carboxy-lyase (adding GTP;phosphoenolpyruvate-forming) (EC 4.1.1.32), encoded by 2042032_._3_._peg_._74.
- NAD + L-Lactate ⇌ NADH + Pyruvate + H+ in the cytosol. (S)-Lactate:NAD+ oxidoreductase (EC 1.1.1.27), encoded by (2042032_._3_._peg_._103 or 2042032_._3_._peg_._1143 or 2042032_._3_._peg_._1156 or 2042032_._3_._peg_._1368) or (2042032_._3_._peg_._103 or 2042032_._3_._peg_._1143 or 2042032_._3_._peg_._1156 or 2042032_._3_._peg_._1368).
- Glyceraldehyde3-phosphate ⇌ Glycerone-phosphate in the cytosol. D-glyceraldehyde-3-phosphate aldose-ketose-isomerase (EC 5.3.1.1), encoded by 2042032_._3_._peg_._522.
- H2O + Arbutin-6P → Quinol + beta-D-Glucose 6-phosphate in the cytosol. Arbutin 6-phosphate glucohydrolase (EC 3.2.1.86), encoded by (2042032_._3_._peg_._1661 or 2042032_._3_._peg_._344 or 2042032_._3_._peg_._349 or 2042032_._3_._peg_._354 or 2042032_._3_._peg_._500) or (2042032_._3_._peg_._1661 or 2042032_._3_._peg_._344 or 2042032_._3_._peg_._349 or 2042032_._3_._peg_._354 or 2042032_._3_._peg_._500).
- 2-Phospho-D-glycerate ⇌ 3-Phosphoglycerate in the cytosol. 2-Phospho-D-glycerate 2,3-phosphomutase (EC 5.4.2.1, 5.4.2.11, 5.4.2.12), encoded by 2042032_._3_._peg_._655 or 2042032_._3_._peg_._929.
- NAD + Ethanol ⇌ NADH + H+ + Acetaldehyde in the cytosol. Ethanol:NAD+ oxidoreductase (EC 1.1.1.1, 1.1.1.71), encoded by 2042032_._3_._peg_._1367 or 2042032_._3_._peg_._1367.
- Glucose-1-phosphate ⇌ D-glucose-6-phosphate in the cytosol. alpha-D-Glucose 1-phosphate 1,6-phosphomutase (EC 5.4.2.2, 5.4.2.5), encoded by 2042032_._3_._peg_._1298 or 2042032_._3_._peg_._2008.
- D-Glucose ⇌ beta-D-Glucose in the cytosol. D-glucose 1-epimerase (EC 5.1.3.3), encoded by 2042032_._3_._peg_._947.

Genes: 2042032_._3_._peg_._221, 2042032_._3_._peg_._74, 2042032_._3_._peg_._780, 2042032_._3_._peg_._1661, 2042032_._3_._peg_._344, 2042032_._3_._peg_._349, 2042032_._3_._peg_._354, 2042032_._3_._peg_._500, 2042032_._3_._peg_._524, 2042032_._3_._peg_._476, 2042032_._3_._peg_._103, 2042032_._3_._peg_._1143, 2042032_._3_._peg_._1156, 2042032_._3_._peg_._1368, 2042032_._3_._peg_._522, 2042032_._3_._peg_._523, 2042032_._3_._peg_._655, 2042032_._3_._peg_._929, 2042032_._3_._peg_._1367, 2042032_._3_._peg_._339, 2042032_._3_._peg_._1298, 2042032_._3_._peg_._2008, 2042032_._3_._peg_._947